Transport, Outer Membrane in an organism or community that the file does not name
Subsystem of Model Exported from COBRA Toolbox (hardikdodia/Bioprocess_development_DFBA), a genome-scale metabolic model of an organism or community that the file does not name. It holds 47 reactions and 25 genes.

1. 1,4-alpha-D-glucan transport via diffusion (extracellular to periplasm) irreversible (14GLUCANtexi), EC 2.4.1.161
   1,4-alpha-D-glucan [extracellular space] => 1,4-alpha-D-glucan [periplasm]
   Genes: ECD_03908

2. N-acetylneuraminate transport via diffusion (extracellular to periplasm) (ACNAMtex)
   N-Acetylneuraminate [extracellular space] <=> N-Acetylneuraminate [periplasm]
   Genes: ECD_04178 or ECD_00933 or ECD_02142

3. Adenosine transport via diffusion (extracellular to periplasm) (ADNtex)
   Adenosine [extracellular space] <=> Adenosine [periplasm]
   Genes: ECD_00359

4. Adenosylcobalimin transport via ton system (extermal) (ADOCBLtonex)
   Adenosylcobalamin [extracellular space] + H+ [periplasm] => H+ [cytoplasm] + Adenosylcobalamin [periplasm]
   Genes: btuB and ECD_01226 and ECD_02879 and ECD_02880

5. Aerobactin secretion (to extracellular) (ARBTNtex)
   H+ [periplasm] + Aerobactin minus Fe3 [periplasm] => Aerobactin minus Fe3 [extracellular space] + H+ [cytoplasm]

6. Aerobactin transport via ton system (extracellular) (ARBTNtonex)
   Aerobactin [extracellular space] + H+ [periplasm] => H+ [cytoplasm] + Aerobactin [periplasm]

7. Cobinamide transport via ton system (extermal) (CBItonex)
   Cobinamide [extracellular space] + H+ [periplasm] => H+ [cytoplasm] + Cobinamide [periplasm]
   Genes: btuB and ECD_01226 and ECD_02879 and ECD_02880

8. Cob(1)alamin transport via ton system (extermal) (CBL1tonex)
   Cob(I)alamin [extracellular space] + H+ [periplasm] => H+ [cytoplasm] + Cob(I)alamin [periplasm]
   Genes: btuB and ECD_01226 and ECD_02879 and ECD_02880

9. Chloramphenicol transport via TolC system (CMtpp)
   H+ [periplasm] + Chloramphenicol [periplasm] => Chloramphenicol [extracellular space] + H+ [cytoplasm]
   Genes: ECD_00414 and ECD_02361 and ECD_02907

10. Coprogen transport via ton system (extracellular) (CPGNtonex)
   Coprogen [extracellular space] + H+ [periplasm] => H+ [cytoplasm] + Coprogen [periplasm]
   Genes: ECD_01098 and ECD_01226 and ECD_02879 and ECD_02880

11. Deoxyadenosine transport via diffusion (extracellular to periplasm) (DADNtex)
   Deoxyadenosine [extracellular space] <=> Deoxyadenosine [periplasm]
   Genes: ECD_00359

12. Copper transport out via proton antiport (CUt3)
   H+ [extracellular space] + Cu+ [cytoplasm] => Cu+ [extracellular space] + H+ [cytoplasm]
   Genes: ECD_00533 and ECD_00534 and ECD_00535 and ECD_00536

13. Deoxycytidine transport via diffusion (extracellular to periplasm) (DCYTtex)
   Deoxycytidine [extracellular space] <=> Deoxycytidine [periplasm]
   Genes: ECD_00359

14. Fatty acid (dodecanoate) transport via facilitated irreversible diffusion (extracellular to periplasm) (DDCAtexi)
   Dodecanoate (n-C12:0) [extracellular space] => Dodecanoate (n-C12:0) [periplasm]
   Genes: ECD_02268

15. Doxorubicin transport via TolC system (DOXRBCNtpp)
   H+ [periplasm] + Doxorubicin [periplasm] => Doxorubicin [extracellular space] + H+ [cytoplasm]
   Genes: ECD_00414 and ECD_02361 and ECD_02907

16. Deoxyuridine transport via diffusion (extracellular to periplasm) (DURItex)
   Deoxyuridine [extracellular space] <=> Deoxyuridine [periplasm]
   Genes: ECD_00359

17. Ferric-dicitrate transport via ton system (extracellular) (FE3DCITtonex)
   Fe(III)dicitrate [extracellular space] + H+ [periplasm] => H+ [cytoplasm] + Fe(III)dicitrate [periplasm]
   Genes: ECD_04157 and ECD_01226 and ECD_02879 and ECD_02880

18. Ferric 2,3-dihydroxybenzoylserine transport via ton system (extracellular) (FE3DHBZStonex)
   Ferric 2,3-dihydroxybenzoylserine [extracellular space] + H+ [periplasm] => H+ [cytoplasm] + Ferric 2,3-dihydroxybenzoylserine [periplasm]
   Genes: (ECD_00772 and ECD_01226 and ECD_02879 and ECD_02880) or (ECD_02084 and ECD_01226 and ECD_02879 and ECD_02880)

19. Fe(III)hydroxamine transport via ton system (extracellular) (FE3HOXtonex)
   Fe(III)hydroxamate [extracellular space] + H+ [periplasm] => H+ [cytoplasm] + Fe(III)hydroxamate [periplasm]
   Genes: ECD_00149 and ECD_01226 and ECD_02879 and ECD_02880

20. Ferrichrome transport via ton system (extracellular) (FECRMtonex)
   Ferrichrome [extracellular space] + H+ [periplasm] => H+ [cytoplasm] + Ferrichrome [periplasm]
   Genes: ECD_00149 and ECD_01226 and ECD_02879 and ECD_02880

21. Fe-enterobactin transport via ton system (extracellular) (FEENTERtonex)
   Fe-enterobactin [extracellular space] + H+ [periplasm] => H+ [cytoplasm] + Fe-enterobactin [periplasm]
   Genes: ECD_00550 and ECD_01226 and ECD_02879 and ECD_02880

22. Ferroxamine transport via ton system (extracellular) (FEOXAMtonex)
   Generic ferrioxamine-Fe-III [extracellular space] + H+ [periplasm] => H+ [cytoplasm] + Generic ferrioxamine-Fe-III [periplasm]
   Genes: ECD_00149 and ECD_01226 and ECD_02879 and ECD_02880

23. Fusidic acid transport via TolC system (FUSAtpp)
   H+ [periplasm] + Fusidic acid [periplasm] => H+ [cytoplasm] + Fusidic acid [extracellular space]
   Genes: ECD_00414 and ECD_02361 and ECD_02907

24. Glucose transport via diffusion (extracellular to periplasm) (GLCtex_copy2)
   D-Glucose [extracellular space] => D-Glucose [periplasm]
   Genes: ECD_03908

25. Guanine transport via diffusion (extracellular to periplasm) (GUAtex)
   Guanine [extracellular space] <=> Guanine [periplasm]
   Genes: ECD_00359

26. Hexadecanoate transport via facilitated irreversible diffusion (extracellular to periplasm) (HDCAtexi)
   Hexadecanoate (n-C16:0) [extracellular space] => Hexadecanoate (n-C16:0) [periplasm]
   Genes: ECD_02268

27. Hexadecenoate transport via facilitated irreversible diffusion (extracellular to periplasm) (HDCEAtexi)
   Hexadecenoate (n-C16:1) [extracellular space] => Hexadecenoate (n-C16:1) [periplasm]
   Genes: ECD_02268

28. Inosine transport via diffusion (extracellular to periplasm) (INStex)
   Inosine [extracellular space] <=> Inosine [periplasm]
   Genes: ECD_00359

29. Maltotriose transport via diffusion (extracellular to periplasm) irreversible (MALTTRtexi)
   Maltotriose [extracellular space] => Maltotriose [periplasm]
   Genes: ECD_03908

30. MaltotetraoseMaltotriose transport via diffusion (extracellular to periplasm) irreversible (MALTTTRtexi)
   Maltotetraose [extracellular space] => Maltotetraose [periplasm]
   Genes: ECD_03908

31. MaltoseMaltotriose transport via diffusion (extracellular to periplasm) irreversible (MALTtexi)
   Maltose [extracellular space] => Maltose [periplasm]
   Genes: ECD_03908

32. Maltohexaose transport via diffusion (extracellular to periplasm) irreversible (MALTHXtexi)
   Maltohexaose [extracellular space] => Maltohexaose [periplasm]
   Genes: ECD_03908

33. MaltopentaoseMaltotriose transport via diffusion (extracellular to periplasm) irreversible (MALTPTtexi)
   Maltopentaose [extracellular space] => Maltopentaose [periplasm]
   Genes: ECD_03908

34. Octadecanoate transport via facilitated irreversible diffusion (extracellular to periplasm) (OCDCAtexi)
   Octadecanoate (n-C18:0) [extracellular space] => Octadecanoate (n-C18:0) [periplasm]
   Genes: ECD_02268

35. Octadecenoate (n-C18:1) transport via facilitated irreversible diffusion (extracellular to periplasm) (OCDCEAtexi)
   Octadecenoate (n-C18:1) [extracellular space] => Octadecenoate (n-C18:1) [periplasm]
   Genes: ECD_02268

36. Minocycline transport via TolC system (MINCYCtpp)
   H+ [periplasm] + Minocycline [periplasm] => H+ [cytoplasm] + Minocycline [extracellular space]
   Genes: ECD_00414 and ECD_02361 and ECD_02907

37. Myo-inositol phosphate transport via diffusion (extracellular to periplasm) (MINOHPtexi)
   Myo-Inositol hexakisphosphate [extracellular space] => Myo-Inositol hexakisphosphate [periplasm]

38. Protoheme transport irreversible out via diffusion (periplasm to extracellular) (PHEMEtiex)
   Protoheme [periplasm] => Protoheme [extracellular space]

39. Tetradecanoate transport via facilitated irreversible diffusion (extracellular to periplasm) (TTDCAtexi)
   Tetradecanoate (n-C14:0) [extracellular space] => Tetradecanoate (n-C14:0) [periplasm]
   Genes: ECD_02268

40. Tetradecenoate transport via facilitated irreversible diffusion (extracellular to periplasm) (TTDCEAtexi)
   Tetradecenoate (n-C14:1) [extracellular space] => Tetradecenoate (n-C14:1) [periplasm]
   Genes: ECD_02268

41. Tetracycline transport via TolC system (TTRCYCtpp)
   H+ [periplasm] + Tetracycline [periplasm] => H+ [cytoplasm] + Tetracycline [extracellular space]
   Genes: ECD_00414 and ECD_02361 and ECD_02907

42. Uridine transport via diffusion (extracellular to periplasm) (URItex)
   Uridine [extracellular space] <=> Uridine [periplasm]
   Genes: ECD_00359

43. 4-hydroxyphenylacetate transport via diffusion (extracellular to periplasm) (HPAtex)
   4-Hydroxyphenylacetate [extracellular space] <=> 4-Hydroxyphenylacetate [periplasm]
   Genes: ECD_00238 or ECD_00933 or ECD_01348 or ECD_02142

44. Novobiocin transport via diffusion (extracellular to periplasm) (NOVBCNtex)
   Novobiocin [extracellular space] <=> Novobiocin [periplasm]
   Genes: none (spontaneous)

45. Novobiocin transport via TolC system (NOVBCNtpp)
   H+ [periplasm] + Novobiocin [periplasm] => H+ [cytoplasm] + Novobiocin [extracellular space]
   Genes: ECD_00414 and ECD_02361 and ECD_02907

46. Rifampin transport via diffusion (extracellular to periplasm) (RFAMPtex)
   Rifampin [extracellular space] <=> Rifampin [periplasm]
   Genes: none (spontaneous)

47. Rifampin transport via TolC system (RFAMPtpp)
   H+ [periplasm] + Rifampin [periplasm] => H+ [cytoplasm] + Rifampin [extracellular space]
   Genes: ECD_00414 and ECD_02361 and ECD_02907

Genes: ECD_03908, ECD_04178, ECD_00933, ECD_02142, ECD_00359, btuB, ECD_01226, ECD_02879, ECD_02880, ECD_00414, ECD_02361, ECD_02907, ECD_01098, ECD_00533, ECD_00534, ECD_00535, ECD_00536, ECD_02268, ECD_04157, ECD_00772, ECD_02084, ECD_00149, ECD_00550, ECD_00238, ECD_01348